AGORA2 Escherichia coli 8 0586: genome-scale metabolic model of Escherichia coli 8 0586 (version 2.01)
AGORA2 reconstructs the metabolism of human-associated microbes: drafts from KBase/ModelSEED refined with the DEMETER pipeline (Heinken et al. 2023, PMID 36658342).

The model has 3587 reactions, 3133 metabolites and 1385 genes. Metabolites by compartment: cytosol 2023, extracellular space 555, periplasm 555.

Subsystems (reactions, genes):
- Transport, periplasmatic: 1140, 0
- Exchange/demand reaction: 575, 117
- Glycerophospholipid metabolism: 209, 78
- Drug metabolism: 184, 5
- Fatty acid synthesis: 132, 13
- Nucleotide interconversion: 86, 72
- Arginine and proline metabolism: 45, 73
- Cell wall biosynthesis: 39, 36
- Reactions with no subsystem: 39, 21
- Glycolysis/gluconeogenesis: 38, 63
- Xenobiotics metabolism: 37, 40
- Pyruvate metabolism: 35, 69
- Phenylalanine metabolism: 33, 36
- Fructose and mannose metabolism: 33, 58
- Valine, leucine, and isoleucine metabolism: 32, 35
- Methionine and cysteine metabolism: 30, 42
- Lipopolysaccharide biosynthesis: 30, 33
- Folate metabolism: 29, 32
- Ubiquinone and other terpenoid-quinone biosynthesis: 28, 18
- Pentose phosphate pathway: 27, 36
- Pentose and glucuronate interconversions: 27, 44
- Starch and sucrose metabolism: 27, 28
- Citric acid cycle: 24, 35
- Flavonoid, isoflavonoid, and polyphenol metabolism: 24, 21
- Pyrimidine synthesis: 23, 22
- Lysine metabolism: 21, 22
- Fatty acid oxidation: 21, 21
- Vitamin B12 metabolism: 21, 16
- Glycine, serine, alanine, and threonine metabolism: 21, 32
- NAD metabolism: 20, 26
- Terpenoid backbone biosynthesis: 20, 17
- Biotin metabolism: 19, 13
- Propanoate metabolism: 18, 33
- Tryptophan metabolism: 18, 25
- Aminosugar metabolism: 18, 29
- Peptide metabolism: 18, 11
- Purine catabolism: 17, 25
- Histidine metabolism: 17, 21
- Pyrimidine catabolism: 16, 18
- Glyoxylate and dicarboxylate metabolism: 16, 34
- Miscellaneous: 16, 31
- Vitamin B6 metabolism: 15, 21
- Vitamin B2 metabolism: 15, 20
- Thiamine metabolism: 15, 22
- Galactose metabolism: 15, 21
- Alanine and aspartate metabolism: 14, 19
- CoA synthesis: 13, 12
- Purine synthesis: 13, 13
- Sphingolipid metabolism: 13, 8
- Glutathione metabolism: 12, 24
- Glutamate metabolism: 12, 23
- Sulfur metabolism: 12, 21
- Inositol phosphate metabolism: 11, 10
- Tyrosine metabolism: 9, 15
- Urea cycle: 9, 19
- Heme synthesis: 9, 11
- Ascorbate and aldarate metabolism: 8, 13
- Butanoate metabolism: 8, 7
- Beta-alanine metabolism: 8, 18
- N-glycan degradation: 8, 9
- Nitrogen metabolism: 7, 6
- Bile acid metabolism: 6, 2
- Plant polysaccharide degradation: 6, 5
- Nucleotide sugar metabolism: 6, 10
- Others: 6, 8
- Methane metabolism: 5, 6
- Cholesterol metabolism: 5, 6
- O-glycan degradation: 5, 3
- Naphthalene degradation: 5, 3
- Unassigned: 5, 8
- Aminobenzoate degradation: 4, 7
- Nucleotide salvage pathway: 4, 6
- Phenylpropanoid biosynthesis: 4, 2
- Squalene and cholesterol synthesis: 4, 7
- Geraniol degradation: 4, 8
- Vitamin A metabolism: 4, 9
- Fluorobenzoate degradation: 3, 1
- Benzoate degradation: 3, 2
- Tetrahydrobiopterin metabolism: 3, 2
- Primary amine metabolism: 3, 4
- Fatty acid biosynthesis: 3, 2
- Taurine and hypotaurine metabolism: 3, 7
- ROS detoxification: 3, 12
- Polycyclic aromatic hydrocarbon degradation: 2, 1
- Zeatin biosynthesis: 2, 2
- Toluene degradation: 2, 3
- Atrazine degradation: 2, 2
- Oxidative phosphorylation: 2, 3
- Steroid metabolism: 2, 4
- Biosynthesis of siderophore group nonribosomal peptides: 2, 3
- Polyketide sugar unit biosynthesis: 2, 2
- Diterpenoid biosynthesis: 2, 1
- tRNA Charging: 2, 3
- Bile acid synthesis: 2, 7
- Histone phosphorylation: 2, 5
- Limonene and pinene degradation: 2, 2
- CoA catabolism: 2, 3
- Isoquinoline alkaloid biosynthesis: 2, 3
- Selenoamino acid metabolism: 2, 4
- Carbon fixation pathways in prokaryotes: 1, 4
- Glycine, serine and threonine metabolism: 1, 1
- Transport, extracellular: 1, 0
- C5-branched dibasic acid metabolism: 1, 2
- Nicotine degradation: 1, 1
- Heparan sulfate degradation: 1, 2
- Glycosphingolipid metabolism: 1, 2
- Arachidonic acid metabolism: 1, 2
- D-Arginine and D-ornithine metabolism: 1, 2
- Cyanoamino acid metabolism: 1, 2
- Lipoate metabolism: 1, 1
- Carbon fixation in photosynthetic organisms: 1, 1